One subsystem of bin_011 (David-Lee86/min-com-choc), a genome-scale metabolic model of an organism or community that the file does not name: 4 reactions and 1 gene.

- D-fructuronate + NADH + H+ => D-mannonate + NAD+ in the cytosol. D-mannonate dehydrogenase, encoded by bin_011_contig6_34436_36187_-.
- D-mannonate => H2O + 2-dehydro-3-deoxy-D-gluconate in the cytosol. D-mannonate hydro-lyase, no gene assigned.
- 2-dehydro-3-deoxy-D-gluconate + ATP => H+ + 2-dehydro-3-deoxy-D-gluconate 6-phosphate + ADP in the cytosol. ATP:2-dehydro-3-deoxy-D-gluconate 6-phosphotransferase, no gene assigned.
- 2-dehydro-3-deoxy-D-gluconate 6-phosphate => D-glyceraldehyde 3-phosphate + pyruvate in the cytosol. 2-dehydro-3-deoxy-D-gluconate-6-phosphate, no gene assigned.

Subsystem: D-fructuronate degradation